One subsystem of KBase model GCF_000191145.1, a genome-scale metabolic model of Acinetobacter pittii PHEA-2: 5 reactions and 4 genes.
The model file names no subsystems; reactions are grouped by the subsystem or pathway that their identifiers have in BiGG, VMH, KEGG or MetaCyc, so a group may be only a fragment of its pathway.

1. galactarate hydro-lyase (5-dehydro-4-deoxy-D-glucarate-forming), EC 4.2.1.42
   D-Mucic acid => H2O + 5-Dehydro-4-deoxy-D-glucarate  (cytosol)
   Genes: garD
   KEGG R05608

2. 5-Dehydro-4-deoxy-D-glucarate hydro-lyase (decarboxylating), EC 4.2.1.41
   H+ + 5-Dehydro-4-deoxy-D-glucarate => H2O + CO2 + 2,5-Dioxopentanoate  (cytosol)
   Genes: BDGL_000381
   KEGG R02279

3. L-Arabinonate hydro-lyase, EC 4.2.1.25
   L-Arabinonate => H2O + 2-Dehydro-3-deoxy-L-pentonate  (cytosol)
   Genes: ilvD
   KEGG R02522

4. D-glucarate hydro-lyase, EC 4.2.1.40
   D-Glucarate => H2O + 2-Dehydro-3-deoxy-D-glucarate  (cytosol)
   Genes: gudD
   KEGG R08056

5. D-Glucarate hydro-lyase, EC 4.2.1.40
   D-Glucarate => H2O + 5-Dehydro-4-deoxy-D-glucarate  (cytosol)
   Genes: gudD
   KEGG R02752

Subsystem: Ascorbate and aldarate metabolism